Cysteine Metabolism in Erythrobacter litoralis DSM 8509
Subsystem of EMBL GEMs Erythrobacter litoralis DSM 8509, a genome-scale metabolic model of Erythrobacter litoralis DSM 8509. It holds 13 reactions and 23 genes.
The model file names no subsystems; reactions are grouped by the subsystem or pathway that their identifiers have in BiGG, VMH, KEGG or MetaCyc, so a group may be only a fragment of its pathway.

reaction | equation | compartment | EC | gene rule | PMID
Alanyl aminopeptidase (cys-gly) | Cys-Gly + H2O => L-Cysteine + Glycine | cytosol | 3.4.13.18 | WP_034900473.1 or WP_034903463.1 or WP_034904014.1 or WP_034905782.1 | -
Cysteine synthase  Thiosulfate | O-Acetyl-L-serine + Reduced thioredoxin + Thiosulfate <=> Acetate + L-Cysteine + H+ + Sulfite + Oxidized thioredoxin | cytosol | 2.5.1.47, 2.5.1.49, 4.2.99.8 | WP_034901426.1 | -
Cysteine Desulfhydrase | L-Cysteine + H2O => Hydrogen sulfide + Ammonium + Pyruvate | cytosol | 4.4.1.8 | WP_034903789.1 or WP_034906071.1 | -
Cysteine synthase | O-Acetyl-L-serine + Hydrogen sulfide => Acetate + L-Cysteine + H+ | cytosol | 2.5.1.65 | WP_034900968.1 or WP_034901426.1 or WP_034903488.1 | -
Cysteine desulfurase | L-Cysteine => L-Alanine + Sulfur | cytosol | - | WP_034900473.1 | -
Cysteine synthase | O-Acetyl-L-serine + Hydrogen sulfide => Acetate + L-Cysteine | cytosol | 2.5.1.47, 2.5.1.65 | WP_034901426.1 | -
Sulfate adenyltransferase | ATP + GTP + H2O + Sulfate => Adenosine 5'-phosphosulfate + GDP + Phosphate + Diphosphate | cytosol | 2.7.7.4 | WP_034905026.1 or (WP_034905683.1 and WP_034905771.1) | -
Adenylyl-sulfate kinase | Adenosine 5'-phosphosulfate + ATP => ADP + H+ + 3'-Phosphoadenylyl sulfate | cytosol | 2.7.1.25 | WP_034904730.1 | -
Phosphoadenylyl-sulfate reductase (thioredoxin) | 3'-Phosphoadenylyl sulfate + Reduced thioredoxin => 2 H+ + Adenosine 3',5'-bisphosphate + Sulfite + Oxidized thioredoxin | cytosol | 1.8.4.8 | WP_034901129.1 or WP_034903531.1 | -
3',5'-bisphosphate nucleotidase | H2O + Adenosine 3',5'-bisphosphate => AMP + Phosphate | cytosol | 3.1.3.7 | WP_034903169.1 or WP_034905775.1 or WP_034905889.1 | -
Phosphoadenylyl-sulfate reductase (glutaredoxin) | Glutaredoxin (reduced) + 3'-Phosphoadenylyl sulfate => Glutaredoxin (oxidized) + 2 H+ + Adenosine 3',5'-bisphosphate + Sulfite | cytosol | 1.8.4.8 | WP_034901935.1 or WP_034904326.1 | -
Serine O-acetyltransferase | Acetyl-CoA + L-Serine <=> O-Acetyl-L-serine + CoA | cytosol | 2.3.1.30 | WP_034903998.1 or WP_081845708.1 | -
O-acetyl-L-serine sulfhydrylase | O-Acetyl-L-serine + Thiosulfate => Acetate + S-Sulfo-L-cysteine | cytosol | 2.5.1.47 | WP_034901426.1 or WP_034906669.1 | -